tetrapyrrole biosynthesis II (from glycine) in an organism or community that the file does not name
Subsystem of ecoli_k12_genome (kshitijtandon/fisabio-gapseq-workshop), a genome-scale metabolic model of an organism or community that the file does not name. It holds 3 reactions and 3 genes.

reaction | equation | compartment | EC | gene rule | PMID
rxn00029_c0: 5-aminolevulinate hydro-lyase (adding 5-aminolevulinate and cyclizing; porphobilinogen-forming) | 2 5-Aminolevulinate => 2 H2O + H+ + Porphobilinogen | cytosol | 4.2.1.24 | NP_414903.4 | -
rxn00060_c0: porphobilinogen:(4-[2-carboxyethyl]-3-[carboxymethyl]pyrrol-2-yl)methyltransferase (hydrolysing) | H2O + 4 Porphobilinogen => 4 NH3 + Hydroxymethylbilane | cytosol | 2.5.1.61, 4.3.1.8 | YP_026260.1 | -
rxn02264_c0: Hydroxymethylbilane hydro-lyase(cyclizing) | Hydroxymethylbilane <=> H2O + UroporphyrinogenIII | cytosol | 4.2.1.75 | NP_418248.1 | -

Genes: NP_414903.4, YP_026260.1, NP_418248.1